One subsystem of AGORA 1.03 Bifidobacterium ruminantium DSM 6489, a genome-scale metabolic model of Bifidobacterium ruminantium DSM 6489: 9 reactions and 13 genes.

1. Alanine glyoxylate aminotransferase (irreversible), EC 2.6.1.44
   L-alanine + glyoxylate => Glycine + pyruvate  (cytosol)
   Genes: g.239970.CDS.531 and g.239970.CDS.531

2. Alanine Racemase, EC 5.1.1.1
   L-alanine <=> D-alanine  (cytosol)
   Genes: g.239970.CDS.1841

3. D-alanine--D-alanine ligase (EC 6.3.2.4)
   2 D-alanine + ATP => ADP + D-Alanyl-D-alanine + H+ + phosphate  (cytosol)
   Genes: unknown gene

4. N-Acetyl-L-Aspartate Amidohydrolase, EC 3.5.1.14, 3.5.1.15
   N-acetyl-L-aspartate(2-) + H2O => acetate + L-aspartate(1-)  (cytosol)
   Genes: g.239970.CDS.428

5. argininosuccinate synthase, reversible
   L-aspartate(1-) + ATP + L-citrulline <=> AMP + N(omega)-(L-Arginino)succinate + H+ + Diphosphate  (cytosol)
   Genes: g.239970.CDS.448

6. Argininosuccinate Lyase, EC 4.3.2.1
   N(omega)-(L-Arginino)succinate <=> L-argininium(1+) + Fumarate  (cytosol)
   Genes: g.239970.CDS.367

7. Asparagine Synthase (Glutamine-Hydrolysing), EC 6.3.5.4
   L-aspartate(1-) + ATP + L-glutamine + H2O => AMP + L-asparagine + L-glutamate(1-) + H+ + Diphosphate  (cytosol)

8. Aspartate Transaminase, EC 2.6.1.1
   2-Oxoglutarate + L-aspartate(1-) <=> L-glutamate(1-) + Oxaloacetate  (cytosol)
   Genes: g.239970.CDS.262 or g.239970.CDS.330 or g.239970.CDS.105 or g.239970.CDS.1253 or g.239970.CDS.1705 or g.239970.CDS.1782 or g.239970.CDS.1298 or g.239970.CDS.401

9. asparagine synthetase, EC 6.3.1.1, 6.3.5.4
   L-aspartate(1-) + ATP + Ammonium => AMP + L-asparagine + H+ + Diphosphate  (cytosol)

Subsystem: Alanine and aspartate metabolism